Model Exported from COBRA Toolbox (hongzhonglu/yeast_GEM_multi_omics_analysis): Transport [c, g]
Organism: Saccharomyces cerevisiae S288C
12 reactions and 1 gene.

1. GDP transport
   GDP (s_0740) <-> GDP (s_0739)  (cytoplasm)

2. H+ diffusion
   H+ (s_0794) <-> H+ (s_0797)  (cytoplasm)

3. water diffusion
   H2O (s_0803) <-> H2O (s_0806)  (cytoplasm)

4. ceramide transport
   ceramide backbone (s_3721) -> ceramide backbone (s_3722)  (cytoplasm)
   Note: pseudo-reaction part of the SLIMEr formalism (PR #112); units in mg/gDWh

5. inositol phosphomannosylinositol phosphoceramide transport
   inositol phosphomannosylinositol phosphoceramide backbone (s_0859) -> inositol phosphomannosylinositol phosphoceramide backbone (s_3723)  (cytoplasm)
   Note: pseudo-reaction part of the SLIMEr formalism (PR #112); units in mg/gDWh

6. inositol-P-ceramide transport
   inositol-P-ceramide backbone (s_0892) -> inositol-P-ceramide backbone (s_3724)  (cytoplasm)
   Note: pseudo-reaction part of the SLIMEr formalism (PR #112); units in mg/gDWh

7. mannosylinositol phosphorylceramide transport
   mannosylinositol phosphorylceramide backbone (s_1114) -> mannosylinositol phosphorylceramide backbone (s_3725)  (cytoplasm)
   Note: pseudo-reaction part of the SLIMEr formalism (PR #112); units in mg/gDWh

8. Calcium-transporting ATPase 2 (EC 3.6.3.8) (Golgi Ca(2+)-ATPase)
   H2O + Ca(2+) + ATP -> H+ + phosphate + Ca(2+) + ADP  (cytoplasm)
   Genes: PMR1
   Note: added after new annotation (PR #142)

9. phosphate transport
   phosphate (s_1322) <-> phosphate (s_1325)  (cytoplasm)

10. UDP transport
   UDP (s_1538) <-> UDP (s_1539)  (cytoplasm)
   Note: added after Gapfilling (PR #185); unknown transporter

11. UMP transport
   UMP (s_1545) <-> UMP (s_1546)  (cytoplasm)

12. UDP-N-acetyl-alpha-D-glucosamine transport
   UDP-N-acetyl-alpha-D-glucosamine (s_1544) <-> UDP-N-acetyl-alpha-D-glucosamine (s_4025)  (cytoplasm)